A KEGG organism pathway
Organism: Bergeyella porcorum (Prokaryotes > Bacteria > Bacteroidota > Bergeyella)
Genes are placed on KEGG's reference pathway by orthology. The organism may not use every step.

## Reaction sequence 1 (genes listed for only part of it)
(1) GTP => Formamidopyrimidine nucleoside triphosphate. GTP + H2O <=> Formamidopyrimidine nucleoside triphosphate (R00428, EC 3.5.4.16). Catalysed by GTP cyclohydrolase IA: folE (BPO_0926).
(2) Formamidopyrimidine nucleoside triphosphate => 2,5-Diaminopyrimidine nucleoside triphosphate. Formamidopyrimidine nucleoside triphosphate + H2O <=> 2,5-Diaminopyrimidine nucleoside triphosphate + Formate (R05046, EC 3.5.4.16). Catalysed by GTP cyclohydrolase IA: folE.
(3) 2,5-Diaminopyrimidine nucleoside triphosphate <=> 2,5-Diamino-6-(5'-triphosphoryl-3',4'-trihydroxy-2'-oxopentyl)-amino-4-oxopyrimidine (R05048, EC 3.5.4.16). Catalysed by GTP cyclohydrolase IA: folE.
(4) 2,5-Diamino-6-(5'-triphosphoryl-3',4'-trihydroxy-2'-oxopentyl)-amino-4-oxopyrimidine => 7,8-Dihydroneopterin 3'-triphosphate. 7,8-Dihydroneopterin 3'-triphosphate + H2O <=> 2,5-Diamino-6-(5'-triphosphoryl-3',4'-trihydroxy-2'-oxopentyl)-amino-4-oxopyrimidine (R04639, EC 3.5.4.16). Catalysed by GTP cyclohydrolase IA: folE.
(5) 7,8-Dihydroneopterin 3'-triphosphate => Dihydroneopterin phosphate. Reaction R04638. No gene is listed for this step.
(6) Dihydroneopterin phosphate => 7,8-Dihydroneopterin. Reaction R04621. No gene is listed for this step.
* Alternative to steps 5-6: 7,8-Dihydroneopterin 3'-triphosphate => 7,8-Dihydroneopterin. 7,8-Dihydroneopterin 3'-triphosphate + 3 H2O <=> 7,8-Dihydroneopterin + 3 Orthophosphate (R04620, EC 3.1.3.1). Catalysed by alkaline phosphatase: BPO_0536.
(7) 7,8-Dihydroneopterin => 6-(Hydroxymethyl)-7,8-dihydropterin. 7,8-Dihydroneopterin <=> Glycolaldehyde + 6-(Hydroxymethyl)-7,8-dihydropterin (R03504, EC 4.1.2.25). Catalysed by 7,8-dihydroneopterin aldolase/epimerase/oxygenase: folB (BPO_1987).
(8) 6-(Hydroxymethyl)-7,8-dihydropterin => 6-Hydroxymethyl-7,8-dihydropterin diphosphate. ATP + 6-(Hydroxymethyl)-7,8-dihydropterin <=> AMP + 6-Hydroxymethyl-7,8-dihydropterin diphosphate (R03503, EC 2.7.6.3). Catalysed by 2-amino-4-hydroxy-6-hydroxymethyldihydropteridine diphosphokinase: folK (BPO_2038).
(9) From the product of step 7: 6-(Hydroxymethyl)-7,8-dihydropterin => Dihydropteroate. 6-(Hydroxymethyl)-7,8-dihydropterin + 4-Aminobenzoate <=> Dihydropteroate + H2O (R03066, EC 2.5.1.15). Catalysed by dihydropteroate synthase: folP (BPO_2210).
(10) From the product of step 8: 6-Hydroxymethyl-7,8-dihydropterin diphosphate => Dihydropteroate. 6-Hydroxymethyl-7,8-dihydropterin diphosphate + 4-Aminobenzoate <=> Diphosphate + Dihydropteroate (R03067, EC 2.5.1.15). Catalysed by dihydropteroate synthase: folP.
(11) Dihydropteroate => Dihydrofolate. ATP + Dihydropteroate + L-Glutamate <=> ADP + Orthophosphate + Dihydrofolate (R02237, EC 6.3.2.12, 6.3.2.17). Catalysed by dihydrofolate synthase / folylpolyglutamate synthase: folC (BPO_1246).
(12) Dihydrofolate <=> Tetrahydrofolate. Tetrahydrofolate + NAD+ <=> Dihydrofolate + NADH + H+ (R00936, EC 1.5.1.3). Catalysed by dihydrofolate reductase: folA (BPO_2053). Alternatively: Tetrahydrofolate + NADP+ <=> Dihydrofolate + NADPH + H+ (R00939, EC 1.5.1.3). Catalysed by dihydrofolate reductase: folA.

## Reaction sequence 2
(1) UMP <=> UDP. ATP + UMP <=> ADP + UDP (R00158, EC 2.7.4.22). Catalysed by uridylate kinase: pyrH (BPO_0352).
(2) UDP <=> UTP. ATP + UDP <=> ADP + UTP (R00156, EC 2.7.4.6). Catalysed by nucleoside-diphosphate kinase: BPO_0246.
(3) UTP => CTP. ATP + UTP + Ammonia <=> ADP + Orthophosphate + CTP (R00571, EC 6.3.4.2). Catalysed by CTP synthase: pyrG (BPO_2341). Alternatively: ATP + UTP + L-Glutamine + H2O <=> ADP + Orthophosphate + CTP + L-Glutamate (R00573, EC 6.3.4.2). Catalysed by CTP synthase: pyrG.
(4) CTP <=> CDP. ATP + CDP <=> ADP + CTP (R00570, EC 2.7.4.6). Catalysed by nucleoside-diphosphate kinase: BPO_0246.

## Reaction sequence 3
(1) L-Aspartate => Iminoaspartate. L-Aspartate + Oxygen <=> Iminoaspartate + Hydrogen peroxide (R00481, EC 1.4.3.16). Catalysed by L-aspartate oxidase: nadB (BPO_1751).
(2) Iminoaspartate => Quinolinate. Quinolinate + 2 H2O + Orthophosphate <=> Iminoaspartate + Glycerone phosphate (R04292, EC 2.5.1.72). Catalysed by quinolinate synthase: nadA (BPO_1988).
(3) Quinolinate => Nicotinate D-ribonucleotide. Nicotinate D-ribonucleotide + Diphosphate + CO2 <=> Quinolinate + 5-Phospho-alpha-D-ribose 1-diphosphate (R03348, EC 2.4.2.19). Catalysed by nicotinate-nucleotide pyrophosphorylase (carboxylating): nadC (BPO_1752).
(4) Nicotinate D-ribonucleotide => Deamino-NAD+. ATP + Nicotinate D-ribonucleotide <=> Diphosphate + Deamino-NAD+ (R03005, EC 2.7.7.18). Catalysed by nicotinate-nucleotide adenylyltransferase: nadD (BPO_0988).
(5) Deamino-NAD+ => NAD+. ATP + Deamino-NAD+ + Ammonia <=> AMP + Diphosphate + NAD+ (R00189, EC 6.3.1.5). Catalysed by NAD+ synthase: nadE (BPO_2385).

## Reaction sequence 4
(1) IMP => N6-(1,2-Dicarboxyethyl)-AMP. GTP + IMP + L-Aspartate <=> GDP + Orthophosphate + N6-(1,2-Dicarboxyethyl)-AMP (R01135, EC 6.3.4.4). Catalysed by adenylosuccinate synthase: purA (BPO_0332).
(2) N6-(1,2-Dicarboxyethyl)-AMP => AMP. N6-(1,2-Dicarboxyethyl)-AMP <=> Fumarate + AMP (R01083, EC 4.3.2.2). Catalysed by adenylosuccinate lyase: purB (BPO_0616).
(3) AMP => ADP. ATP + AMP <=> 2 ADP (R00127, EC 2.7.4.3). Catalysed by adenylate kinase: BPO_0335.
(4) ADP => ATP. ATP + NDP <=> ADP + Nucleoside triphosphate (R00331, EC 2.7.4.6). Catalysed by nucleoside-diphosphate kinase: BPO_0246.

## Reaction sequence 5
(1) Tetrahydrofolate => 5,10-Methylenetetrahydrofolate. 5,10-Methylenetetrahydrofolate + Glycine + H2O <=> Tetrahydrofolate + L-Serine (R00945, EC 2.1.2.1). Catalysed by glycine hydroxymethyltransferase: glyA (BPO_0860).
(2) 5,10-Methylenetetrahydrofolate <=> 5,10-Methenyltetrahydrofolate. 5,10-Methylenetetrahydrofolate + NADP+ <=> 5,10-Methenyltetrahydrofolate + NADPH (R01220, EC 1.5.1.5). Catalysed by methylenetetrahydrofolate dehydrogenase (NADP+) / methenyltetrahydrofolate cyclohydrolase: folD (BPO_1620).
(3) 5,10-Methenyltetrahydrofolate <=> 10-Formyltetrahydrofolate. 5,10-Methenyltetrahydrofolate + H2O <=> 10-Formyltetrahydrofolate + H+ (R01655, EC 3.5.4.9). Catalysed by methylenetetrahydrofolate dehydrogenase (NADP+) / methenyltetrahydrofolate cyclohydrolase: folD.
(4) 10-Formyltetrahydrofolate => Tetrahydrofolate. Tetrahydrofolate + Formate + ATP <=> ADP + Orthophosphate + 10-Formyltetrahydrofolate (R00943, EC 6.3.4.3). Catalysed by formate--tetrahydrofolate ligase: fhs (BPO_0361).

## Reaction sequence 6
(1) Octanoyl-[acp] => [Lipoyl-carrier protein E2]-N6-octanoyl-L-lysine. Octanoyl-[acp] + Lipoyl-carrier protein E2 <=> [Lipoyl-carrier protein E2]-N6-octanoyl-L-lysine + Acyl-carrier protein (R12427, EC 2.3.1.181). Catalysed by lipoyl(octanoyl) transferase: lipB (BPO_2284).
(2) [Lipoyl-carrier protein E2]-N6-octanoyl-L-lysine => Enzyme N6-(dihydrolipoyl)lysine. [Lipoyl-carrier protein E2]-N6-octanoyl-L-lysine + [Fe-S] cluster scaffold protein carrying a [4Fe-4S]2+ cluster + 2 S-Adenosyl-L-methionine + 2 Reduced [2Fe-2S] ferredoxin + 8 H+ <=> Enzyme N6-(dihydrolipoyl)lysine + [Fe-S] cluster scaffold protein + 2 Hydrogen sulfide + 4 Fe2+ + 2 L-Methionine + 2 5'-Deoxyadenosine + 2 Oxidized [2Fe-2S] ferredoxin (R12423, EC 2.8.1.8). Catalysed by lipoyl synthase: lipA (BPO_0646).
(3) From the substrate of step 1: Octanoyl-[acp] => [Glycine cleavage system H]-N6-octanoyl-L-lysine. Octanoyl-[acp] + Glycine cleavage system H <=> [Glycine cleavage system H]-N6-octanoyl-L-lysine + Acyl-carrier protein (R12428, EC 2.3.1.181). Catalysed by lipoyl(octanoyl) transferase: lipB.
(4) [Glycine cleavage system H]-N6-octanoyl-L-lysine => Dihydrolipoylprotein. [Glycine cleavage system H]-N6-octanoyl-L-lysine + [Fe-S] cluster scaffold protein carrying a [4Fe-4S]2+ cluster + 2 S-Adenosyl-L-methionine + 2 Reduced [2Fe-2S] ferredoxin + 8 H+ <=> Dihydrolipoylprotein + [Fe-S] cluster scaffold protein + 2 Hydrogen sulfide + 4 Fe2+ + 2 L-Methionine + 2 5'-Deoxyadenosine + 2 Oxidized [2Fe-2S] ferredoxin (R12424, EC 2.8.1.8). Catalysed by lipoyl synthase: lipA.

## Reaction sequence 7 (genes listed for only part of it)
(1) GTP => 2,5-Diamino-6-(5-phospho-D-ribosylamino)pyrimidin-4(3H)-one. GTP + 4 H2O <=> Formate + 2,5-Diamino-6-(5-phospho-D-ribosylamino)pyrimidin-4(3H)-one + 2 Orthophosphate (R00425, EC 3.5.4.25). Catalysed by GTP cyclohydrolase II: BPO_0745; 3,4-dihydroxy 2-butanone 4-phosphate synthase / GTP cyclohydrolase II: BPO_0745, ribBA (BPO_0910).
(2) 2,5-Diamino-6-(5-phospho-D-ribosylamino)pyrimidin-4(3H)-one => 5-Amino-6-(5'-phosphoribosylamino)uracil. 2,5-Diamino-6-(5-phospho-D-ribosylamino)pyrimidin-4(3H)-one + H2O <=> 5-Amino-6-(5'-phosphoribosylamino)uracil + Ammonia (R03459, EC 3.5.4.26). Catalysed by diaminohydroxyphosphoribosylaminopyrimidine deaminase / 5-amino-6-(5-phosphoribosylamino)uracil reductase: ribD (BPO_2164).
(3) 5-Amino-6-(5'-phosphoribosylamino)uracil => 5-Amino-6-(5'-phospho-D-ribitylamino)uracil. 5-Amino-6-(5'-phospho-D-ribitylamino)uracil + NADP+ <=> 5-Amino-6-(5'-phosphoribosylamino)uracil + NADPH + H+ (R03458, EC 1.1.1.193). Catalysed by diaminohydroxyphosphoribosylaminopyrimidine deaminase / 5-amino-6-(5-phosphoribosylamino)uracil reductase: ribD.
(4) 5-Amino-6-(5'-phospho-D-ribitylamino)uracil => 5-Amino-6-(1-D-ribitylamino)uracil. Reaction R07280. No gene is listed for this step.
(5) New starting compound: D-Ribulose 5-phosphate => L-3,4-Dihydroxybutan-2-one 4-phosphate. D-Ribulose 5-phosphate <=> L-3,4-Dihydroxybutan-2-one 4-phosphate + Formate (R07281, EC 4.1.99.12). Catalysed by 3,4-dihydroxy 2-butanone 4-phosphate synthase / GTP cyclohydrolase II: BPO_0745, ribBA.
(6) 5-Amino-6-(1-D-ribitylamino)uracil + L-3,4-Dihydroxybutan-2-one 4-phosphate => 6,7-Dimethyl-8-(D-ribityl)lumazine. 5-Amino-6-(1-D-ribitylamino)uracil + L-3,4-Dihydroxybutan-2-one 4-phosphate <=> 6,7-Dimethyl-8-(D-ribityl)lumazine + 2 H2O + Orthophosphate (R04457, EC 2.5.1.78). Catalysed by 6,7-dimethyl-8-ribityllumazine synthase: ribH (BPO_1487).
(7) 6,7-Dimethyl-8-(D-ribityl)lumazine => Riboflavin. 2 6,7-Dimethyl-8-(D-ribityl)lumazine <=> Riboflavin + 5-Amino-6-(1-D-ribitylamino)uracil (R00066, EC 2.5.1.9). Catalysed by riboflavin synthase: ribE (BPO_0965).
(8) Riboflavin => FMN. ATP + Riboflavin <=> ADP + FMN (R00549, EC 2.7.1.26). Catalysed by riboflavin kinase / FMN adenylyltransferase: ribF (BPO_0303).
(9) FMN => FAD. ATP + FMN <=> Diphosphate + FAD (R00161, EC 2.7.7.2). Catalysed by riboflavin kinase / FMN adenylyltransferase: ribF.

## Reaction sequence 8 (genes listed for only part of it)
(1) L-Glutamate => L-Glutamyl-tRNA(Glu). tRNA(Glu) + L-Glutamate + ATP <=> L-Glutamyl-tRNA(Glu) + Diphosphate + AMP (R05578, EC 6.1.1.17). Catalysed by glutamyl-tRNA synthetase: gltX (BPO_0977).
(2) L-Glutamyl-tRNA(Glu) => (S)-4-Amino-5-oxopentanoate. L-Glutamyl-tRNA(Glu) + NADPH + H+ <=> (S)-4-Amino-5-oxopentanoate + tRNA(Glu) + NADP+ (R04109, EC 1.2.1.70). Catalysed by glutamyl-tRNA reductase: hemA (BPO_1352).
(3) (S)-4-Amino-5-oxopentanoate => 5-Aminolevulinate. 5-Aminolevulinate <=> (S)-4-Amino-5-oxopentanoate (R02272, EC 5.4.3.8). Catalysed by glutamate-1-semialdehyde 2,1-aminomutase: hemL (BPO_0517).
(4) 5-Aminolevulinate => Porphobilinogen. 2 5-Aminolevulinate <=> Porphobilinogen + 2 H2O (R00036, EC 4.2.1.24). Catalysed by porphobilinogen synthase: hemB (BPO_2398).
(5) Porphobilinogen => Hydroxymethylbilane. Reaction R00084. No gene is listed for this step.
(6) Hydroxymethylbilane => Uroporphyrinogen III. Hydroxymethylbilane <=> Uroporphyrinogen III + H2O (R03165, EC 4.2.1.75). Catalysed by uroporphyrinogen-III synthase: hemD (BPO_1546).
(7) Uroporphyrinogen III => Coproporphyrinogen III. Reaction R03197. No gene is listed for this step.
(8) Coproporphyrinogen III => Protoporphyrinogen IX. Coproporphyrinogen III + 2 S-Adenosyl-L-methionine <=> Protoporphyrinogen IX + 2 CO2 + 2 L-Methionine + 2 5'-Deoxyadenosine (R06895, EC 1.3.98.3). Catalysed by oxygen-independent coproporphyrinogen III oxidase: BPO_0112.
(9) Protoporphyrinogen IX => Protoporphyrin. Protoporphyrinogen IX + 3 Acceptor <=> Protoporphyrin + 3 Reduced acceptor (R12605, EC 1.3.99.-). Catalysed by protoporphyrinogen IX oxidase: BPO_0500.
(10) Protoporphyrin => Heme. Protoporphyrin + Fe2+ <=> Heme + 2 H+ (R00310, EC 4.98.1.1). Catalysed by protoporphyrin/coproporphyrin ferrochelatase: hemH (BPO_2016).

## Reaction sequence 9 (genes listed for only part of it)
(1) Chorismate <=> Isochorismate. Reaction R01717. No gene is listed for this step.
(2) Isochorismate => 2-Succinyl-5-enolpyruvyl-6-hydroxy-3-cyclohexene-1-carboxylate. Isochorismate + 2-Oxoglutarate <=> 2-Succinyl-5-enolpyruvyl-6-hydroxy-3-cyclohexene-1-carboxylate + CO2 (R08165, EC 2.2.1.9). Catalysed by 2-succinyl-5-enolpyruvyl-6-hydroxy-3-cyclohexene-1-carboxylate synthase: menD (BPO_1675).
(3) 2-Succinyl-5-enolpyruvyl-6-hydroxy-3-cyclohexene-1-carboxylate => (1R,6R)-6-Hydroxy-2-succinylcyclohexa-2,4-diene-1-carboxylate. Reaction R08166. No gene is listed for this step.
(4) (1R,6R)-6-Hydroxy-2-succinylcyclohexa-2,4-diene-1-carboxylate => 2-Succinylbenzoate. 2-Succinylbenzoate + H2O <=> (1R,6R)-6-Hydroxy-2-succinylcyclohexa-2,4-diene-1-carboxylate (R04031, EC 4.2.1.113). Catalysed by o-succinylbenzoate synthase: BPO_0719.
(5) 2-Succinylbenzoate => 2-Succinylbenzoyl-CoA. ATP + 2-Succinylbenzoate + CoA <=> AMP + Diphosphate + 2-Succinylbenzoyl-CoA (R04030, EC 6.2.1.26). Catalysed by o-succinylbenzoate---CoA ligase: menE (BPO_2088).
(6) 2-Succinylbenzoyl-CoA => 1,4-Dihydroxy-2-naphthoyl-CoA. 2-Succinylbenzoyl-CoA <=> 1,4-Dihydroxy-2-naphthoyl-CoA + H2O (R07263, EC 4.1.3.36). Catalysed by naphthoate synthase: menB (BPO_0363).
(7) 1,4-Dihydroxy-2-naphthoyl-CoA => 1,4-Dihydroxy-2-naphthoate. 1,4-Dihydroxy-2-naphthoyl-CoA + H2O <=> 1,4-Dihydroxy-2-naphthoate + CoA (R07262, EC 3.1.2.28). Catalysed by 1,4-dihydroxy-2-naphthoyl-CoA hydrolase: BPO_0130.
(8) 1,4-Dihydroxy-2-naphthoate + all-trans-Polyprenyl diphosphate => Demethylmenaquinol. all-trans-Polyprenyl diphosphate + 1,4-Dihydroxy-2-naphthoate <=> Demethylmenaquinol + Diphosphate + CO2 (R10757, EC 2.5.1.74). Catalysed by 1,4-dihydroxy-2-naphthoate polyprenyltransferase: menA (BPO_0210).
(9) Demethylmenaquinol => Menaquinol. Demethylmenaquinol + S-Adenosyl-L-methionine <=> Menaquinol + S-Adenosyl-L-homocysteine (R09736, EC 2.1.1.163). Catalysed by demethylmenaquinone methyltransferase / 2-methoxy-6-polyprenyl-1,4-benzoquinol methylase: ubiE (BPO_0758).

## Reaction sequence 10 (genes listed for only part of it)
(1) L-Valine <=> 3-Methyl-2-oxobutanoic acid. L-Valine + 2-Oxoglutarate <=> 3-Methyl-2-oxobutanoic acid + L-Glutamate (R01214, EC 2.6.1.42). Catalysed by branched-chain amino acid aminotransferase: BPO_0271.
(2) 3-Methyl-2-oxobutanoic acid => 2-Dehydropantoate. 5,10-Methylenetetrahydrofolate + 3-Methyl-2-oxobutanoic acid + H2O <=> Tetrahydrofolate + 2-Dehydropantoate (R01226, EC 2.1.2.11). Catalysed by 3-methyl-2-oxobutanoate hydroxymethyltransferase: panB (BPO_1715).
(3) 2-Dehydropantoate => (R)-Pantoate. Reaction R02472. No gene is listed for this step.
(4) New starting compound: L-Aspartate => beta-Alanine. L-Aspartate <=> beta-Alanine + CO2 (R00489, EC 4.1.1.11). Catalysed by aspartate 1-decarboxylase: panD (BPO_2223).
(5) (R)-Pantoate + beta-Alanine => Pantothenate. ATP + (R)-Pantoate + beta-Alanine <=> AMP + Diphosphate + Pantothenate (R02473, EC 6.3.2.1). Catalysed by pantoate--beta-alanine ligase: panC (BPO_0835).

## Reaction sequence 11 (genes listed for only part of it)
(1) Pantothenate => D-4'-Phosphopantothenate. ATP + Pantothenate <=> ADP + D-4'-Phosphopantothenate (R03018, EC 2.7.1.33). Catalysed by type III pantothenate kinase: coaX (BPO_1740).
(2) D-4'-Phosphopantothenate => (R)-4'-Phosphopantothenoyl-L-cysteine. Reaction R04230 or R04231. No gene is listed for this step.
(3) (R)-4'-Phosphopantothenoyl-L-cysteine => Pantetheine 4'-phosphate. Reaction R03269. No gene is listed for this step.
(4) Pantetheine 4'-phosphate => Dephospho-CoA. ATP + Pantetheine 4'-phosphate <=> Diphosphate + Dephospho-CoA (R03035, EC 2.7.7.3). Catalysed by pantetheine-phosphate adenylyltransferase: BPO_0815.
(5) Dephospho-CoA => CoA. ATP + Dephospho-CoA <=> ADP + CoA (R00130, EC 2.7.1.24). Catalysed by dephospho-CoA kinase: coaE (BPO_2010).

## Further reactions
* Malonyl-[acp] methyl ester => 3-Ketoglutaryl-[acp] methyl ester. Malonyl-[acp] methyl ester + Malonyl-[acyl-carrier protein] <=> 3-Ketoglutaryl-[acp] methyl ester + CO2 + Acyl-carrier protein (R10115, EC 2.3.1.179). Catalysed by 3-oxoacyl-[acyl-carrier-protein] synthase II: fabF (BPO_0929).
* Glutaryl-[acp] methyl ester => 3-Ketopimeloyl-[acp] methyl ester. Glutaryl-[acp] methyl ester + Malonyl-[acyl-carrier protein] <=> 3-Ketopimeloyl-[acp] methyl ester + CO2 + Acyl-carrier protein (R10119, EC 2.3.1.179). Catalysed by 3-oxoacyl-[acyl-carrier-protein] synthase II: fabF.
* 2-Methoxy-6-all-trans-polyprenyl-1,4-benzoquinol => 5-Methoxy-2-methyl-3-(all-trans-polyprenyl)benzene-1,4-diol. S-Adenosyl-L-methionine + 2-Methoxy-6-all-trans-polyprenyl-1,4-benzoquinol <=> S-Adenosyl-L-homocysteine + 5-Methoxy-2-methyl-3-(all-trans-polyprenyl)benzene-1,4-diol (R09737, EC 2.1.1.201). Catalysed by demethylmenaquinone methyltransferase / 2-methoxy-6-polyprenyl-1,4-benzoquinol methylase: ubiE.
* Cob(II)yrinate a,c diamide => Adenosyl cobyrinate a,c diamide. 2 ATP + 2 Cob(II)yrinate a,c diamide + [Reduced NADPH---hemoprotein reductase] <=> 2 Triphosphate + 2 Adenosyl cobyrinate a,c diamide + [Oxidized NADPH---hemoprotein reductase] (R12184, EC 2.5.1.17). Catalysed by cob(I)alamin adenosyltransferase: pduO (BPO_2403).
* Coproporphyrin III => Fe-coproporphyrin III. Fe-coproporphyrin III + 2 H+ <=> Coproporphyrin III + Fe2+ (R11329, EC 4.99.1.9). Catalysed by protoporphyrin/coproporphyrin ferrochelatase: hemH.
* D-Fructose 6-phosphate => D-Mannose 6-phosphate. D-Mannose 6-phosphate <=> D-Fructose 6-phosphate (R00772, EC 5.3.1.8). Catalysed by mannose-6-phosphate isomerase: manA (BPO_0855).
* UDP-glucose => UDP-glucuronate. UDP-glucose + H2O + 2 NAD+ <=> UDP-glucuronate + 2 NADH + 2 H+ (R00286, EC 1.1.1.22). Catalysed by UDPglucose 6-dehydrogenase: BPO_1817.
* 2-Oxo-3-hydroxy-4-phosphobutanoate <=> O-Phospho-4-hydroxy-L-threonine. O-Phospho-4-hydroxy-L-threonine + 2-Oxoglutarate <=> 2-Oxo-3-hydroxy-4-phosphobutanoate + L-Glutamate (R05085, EC 2.6.1.52). Catalysed by phosphoserine aminotransferase: serC (BPO_0488).
* 3-Amino-2-oxopropyl phosphate => Pyridoxine phosphate. 3-Amino-2-oxopropyl phosphate + 1-Deoxy-D-xylulose 5-phosphate <=> Pyridoxine phosphate + Orthophosphate + 2 H2O (R05838, EC 2.6.99.2). Catalysed by pyridoxine 5-phosphate synthase: pdxJ (BPO_2351).
* Pyridoxine phosphate => Pyridoxal phosphate. Pyridoxine phosphate + Oxygen <=> Hydrogen peroxide + Pyridoxal phosphate (R00278, EC 1.4.3.5). Catalysed by pyridoxamine 5'-phosphate oxidase: pdxH (BPO_2221).
* Thiamin monophosphate => Thiamine. Thiamin monophosphate + H2O <=> Thiamine + Orthophosphate (R02135, EC 3.1.3.1). Catalysed by alkaline phosphatase: BPO_0536.
* Thiamine => Thiamin diphosphate. ATP + Thiamine <=> AMP + Thiamin diphosphate (R00619, EC 2.7.6.2). Catalysed by thiamine pyrophosphokinase: thiN (BPO_2404).
* L-Glutamine => Carbamoyl phosphate. 2 ATP + L-Glutamine + HCO3- + H2O <=> 2 ADP + Orthophosphate + L-Glutamate + Carbamoyl phosphate (R00575, EC 6.3.5.5). Catalysed by carbamoyl-phosphate synthase large subunit: carB (BPO_0285); carbamoyl-phosphate synthase small subunit: carA (BPO_0287).
* Carbamoyl phosphate => N-Carbamoyl-L-aspartate. Carbamoyl phosphate + L-Aspartate <=> Orthophosphate + N-Carbamoyl-L-aspartate (R01397, EC 2.1.3.2). Catalysed by aspartate carbamoyltransferase catalytic subunit: pyrB (BPO_0288).
* N-Carbamoyl-L-aspartate => (S)-Dihydroorotate. (S)-Dihydroorotate + H2O <=> N-Carbamoyl-L-aspartate (R01993, EC 3.5.2.3). Catalysed by dihydroorotase: BPO_2347.
* Orotate + 5-Phospho-alpha-D-ribose 1-diphosphate => Orotidine 5'-phosphate. Orotidine 5'-phosphate + Diphosphate <=> Orotate + 5-Phospho-alpha-D-ribose 1-diphosphate (R01870, EC 2.4.2.10). Catalysed by uridine monophosphate synthetase: umpS (BPO_2320).
* Orotidine 5'-phosphate => UMP. Orotidine 5'-phosphate <=> UMP + CO2 (R00965, EC 4.1.1.23). Catalysed by uridine monophosphate synthetase: umpS.
* Chorismate => 4-Amino-4-deoxychorismate. Chorismate + L-Glutamine <=> 4-Amino-4-deoxychorismate + L-Glutamate (R01716, EC 2.6.1.85). Catalysed by para-aminobenzoate synthetase component I: pabB (BPO_1672).
* 4-Amino-4-deoxychorismate => 4-Aminobenzoate. 4-Amino-4-deoxychorismate <=> 4-Aminobenzoate + Pyruvate (R05553, EC 4.1.3.38). Catalysed by 4-amino-4-deoxychorismate lyase: pabC (BPO_1673).
* GTP => 7,8-Dihydroneopterin 3'-triphosphate. GTP + H2O <=> 7,8-Dihydroneopterin 3'-triphosphate + Formate (R00424, EC 3.5.4.16). Catalysed by GTP cyclohydrolase IA: folE.
* 7,8-Dihydroneopterin 3'-triphosphate => 6-Pyruvoyltetrahydropterin. 7,8-Dihydroneopterin 3'-triphosphate <=> 6-Pyruvoyltetrahydropterin + Triphosphate (R04286, EC 4.2.3.12). Catalysed by 6-pyruvoyltetrahydropterin/6-carboxytetrahydropterin synthase: BPO_2047.
* NAD+ => NADP+. ATP + NAD+ <=> ADP + NADP+ (R00104, EC 2.7.1.23). Catalysed by NAD+ kinase: ppnK (BPO_1694).
* Dihydrofolate <=> Folate. Dihydrofolate + NAD+ <=> Folate + NADH + H+ (R02235, EC 1.5.1.3). Catalysed by dihydrofolate reductase: folA.
* Folate => Tetrahydrofolate. Tetrahydrofolate + 2 NAD+ <=> Folate + 2 NADH + 2 H+ (R00937, EC 1.5.1.3). Catalysed by dihydrofolate reductase: folA.
* Tetrahydrofolate <=> THF-L-glutamate. ATP + Tetrahydrofolate + L-Glutamate <=> ADP + Orthophosphate + THF-L-glutamate (R00942, EC 6.3.2.17). Catalysed by dihydrofolate synthase / folylpolyglutamate synthase: folC.
* Folate => Tetrahydrofolate. Tetrahydrofolate + 2 NADP+ <=> Folate + 2 NADPH + 2 H+ (R00940, EC 1.5.1.3). Catalysed by dihydrofolate reductase: folA.
* Dihydrofolate <=> Folate. Dihydrofolate + NADP+ <=> Folate + NADPH + H+ (R02236, EC 1.5.1.3). Catalysed by dihydrofolate reductase: folA.
* Enzyme N6-(dihydrolipoyl)lysine <=> Enzyme N6-(lipoyl)lysine. Enzyme N6-(dihydrolipoyl)lysine + NAD+ <=> Enzyme N6-(lipoyl)lysine + NADH + H+ (R07618, EC 1.8.1.4). Catalysed by dihydrolipoyl dehydrogenase: pdhD (BPO_0009), BPO_0624.
* L-Methionine => S-Adenosyl-L-methionine. Orthophosphate + Diphosphate + S-Adenosyl-L-methionine <=> ATP + L-Methionine + H2O (R00177, EC 2.5.1.6). Catalysed by S-adenosylmethionine synthetase: metK (BPO_1001).
* Nicotinamide => Nicotinate. Nicotinamide + H2O <=> Nicotinate + Ammonia (R01268, EC 3.5.1.19). Catalysed by nicotinamidase/pyrazinamidase: pncA (BPO_0132).
* Nicotinate => Nicotinate D-ribonucleotide. Nicotinate D-ribonucleotide + Diphosphate + ADP + Orthophosphate <=> Nicotinate + 5-Phospho-alpha-D-ribose 1-diphosphate + ATP + H2O + H+ (R01724, EC 6.3.4.21). Catalysed by nicotinate phosphoribosyltransferase: pncB (BPO_1021).
* Cob(I)alamin => Cobamide coenzyme. ATP + Cob(I)alamin <=> Triphosphate + Cobamide coenzyme (R01492, EC 2.5.1.17). Catalysed by cob(I)alamin adenosyltransferase: pduO.
* L-Cysteine => [Enzyme]-S-sulfanylcysteine. [Enzyme]-cysteine + L-Cysteine <=> [Enzyme]-S-sulfanylcysteine + L-Alanine (R07460, EC 2.8.1.7). Catalysed by cysteine desulfurase: iscS (BPO_0449).
* 7,8-Dihydrobiopterin => Tetrahydrobiopterin. Tetrahydrobiopterin + NADP+ <=> 7,8-Dihydrobiopterin + NADPH + H+ (R11765, EC 1.5.1.3). Catalysed by dihydrofolate reductase: folA.
* THF-polyglutamate <=> THF-polyglutamate. ATP + THF-polyglutamate(n) + L-Glutamate <=> ADP + Orthophosphate + THF-polyglutamate(n+1) (R04241, EC 6.3.2.17). Catalysed by dihydrofolate synthase / folylpolyglutamate synthase: folC.

Name of this pathway: Biosynthesis of cofactors - Bergeyella porcorum
KEGG pathway bpor01240
Class: Pathway map

## Modules complete in this genome
* Tetrahydrofolate biosynthesis, GTP => THF (M00126)
* Adenine ribonucleotide biosynthesis, IMP => ADP,ATP (M00049)
* Pyrimidine ribonucleotide biosynthesis, UMP => UDP/UTP,CDP/CTP (M00052)
* C1-unit interconversion, prokaryotes (M00140)
* NAD biosynthesis, aspartate => quinolinate => NAD (M00115)
* Lipoic acid biosynthesis, plants and bacteria, octanoyl-ACP => dihydrolipoyl-E2/H (M00881)
